Phenylobacterium-zucineum (paromita98/RECONSTRUCTION-OF-GENOME-SCALE-METABOLIC-MODEL): mevalonate pathway II (archaea)
Organism: Phenylobacterium zucineum
4 reactions and 9 genes.

- 2 Acetyl-CoA <-> CoA + Acetoacetyl-CoA in the cytosol. Acetyl-CoA:acetyl-CoA C-acetyltransferase (EC 2.3.1.9), encoded by NC_011144_1_1249111_1247864 or NC_011144_1_2245783_2244569 or NC_011144_1_2677146_2675965 or NC_011144_1_2871891_2870728 or NC_011144_1_3651534_3652730 or NC_011144_1_438655_439815 or NC_011144_1_840349_839177.
- Isopentenyldiphosphate <-> DMAPP in the cytosol. Isopentenyl-diphosphate delta3-delta2-isomerase (EC 5.3.3.2), no gene assigned.
- Acetyl-CoA + Butyryl-CoA <-> CoA + 3-Oxohexanoyl-CoA in the cytosol. butanoyl-CoA:acetyl-CoA C-butanoyltransferase (EC 2.3.1.9, 2.3.1.16), encoded by NC_011144_1_3651537_3652730 or NC_011144_1_438649_439815.
- Isopentenyl phosphate <-> DMAP in the cytosol. Isopentenyl phosphate isomerase (EC 5.3.3.2), no gene assigned.

Genes: NC_011144_1_1249111_1247864, NC_011144_1_2245783_2244569, NC_011144_1_2677146_2675965, NC_011144_1_2871891_2870728, NC_011144_1_3651534_3652730, NC_011144_1_438655_439815, NC_011144_1_840349_839177, NC_011144_1_3651537_3652730, NC_011144_1_438649_439815